Biosynthesis of amino acids - Salinimonas sediminis
KEGG pathway salm01230
Organism: Salinimonas sediminis (Prokaryotes > Bacteria > other Gammaproteobacteria > Salinimonas)
Derived from the reference map by orthology, which does not show that the pathway is active here.
Class: Pathway map

This map presents a modular architecture of the biosynthesis pathways of twenty amino acids, which may be viewed as consisting of the core part and its extensions. The core part is the KEGG module for conversion of three-carbon compounds from glyceraldehyde-3P to pyruvate, together with the pathways around serine and glycine. This KEGG module is the most conserved one in the KEGG MODULE database and is found in almost all the completely sequenced genomes. The extensions are the pathways containing the reaction modules RM001, RM033, RM032, and RM002 for biosynthesis of branched-chain amino acids (left) and basic amino acids (bottom), and the pathways for biosynthesis of histidine and aromatic amino acids (top right). It is interesting to note that the so-called essential amino acids that cannot be synthesized in human and other organisms generally appear in these extensions. Furthermore, the bottom extension of basic amino acids appears to be most divergent containing multiple pathways for lysine biosynthesis and multiple gene sets for arginine biosynthesis.

[Valine/isoleucine biosynthesis, pyruvate => valine / 2-oxobutanoate => isoleucine (module M00019, complete in this genome)]
(1) Pyruvate => (S)-2-Acetolactate. (S)-2-Acetolactate + CO2 <=> 2 Pyruvate (R00226, EC 2.2.1.6). Catalysed by acetolactate synthase I/II/III large subunit: D0Y50_01945, D0Y50_17610; acetolactate synthase I/III small subunit: D0Y50_01950.
(2) (S)-2-Acetolactate <=> 3-Hydroxy-3-methyl-2-oxobutanoic acid (R05071, EC 1.1.1.86). Catalysed by ketol-acid reductoisomerase: D0Y50_00325.
(3) 3-Hydroxy-3-methyl-2-oxobutanoic acid => (R)-2,3-Dihydroxy-3-methylbutanoate. (R)-2,3-Dihydroxy-3-methylbutanoate + NADP+ <=> 3-Hydroxy-3-methyl-2-oxobutanoic acid + NADPH + H+ (R04440, EC 1.1.1.86). Catalysed by ketol-acid reductoisomerase: D0Y50_00325.
  Alternative to steps 2-3: (S)-2-Acetolactate => (R)-2,3-Dihydroxy-3-methylbutanoate. (R)-2,3-Dihydroxy-3-methylbutanoate + NADP+ <=> (S)-2-Acetolactate + NADPH + H+ (R04439, EC 1.1.1.86). Catalysed by ketol-acid reductoisomerase: D0Y50_00325.
(4) (R)-2,3-Dihydroxy-3-methylbutanoate => 3-Methyl-2-oxobutanoic acid. (R)-2,3-Dihydroxy-3-methylbutanoate <=> 3-Methyl-2-oxobutanoic acid + H2O (R04441, EC 4.2.1.9). Catalysed by dihydroxy-acid dehydratase: D0Y50_00355.
(5) 3-Methyl-2-oxobutanoic acid <=> L-Valine. L-Valine + 2-Oxoglutarate <=> 3-Methyl-2-oxobutanoic acid + L-Glutamate (R01214, EC 2.6.1.42). Catalysed by branched-chain amino acid aminotransferase: D0Y50_00350.
(6) New starting compound: 2-Oxobutanoate => (S)-2-Aceto-2-hydroxybutanoate. Pyruvate + 2-Oxobutanoate <=> (S)-2-Aceto-2-hydroxybutanoate + CO2 (R08648, EC 2.2.1.6). Catalysed by acetolactate synthase I/II/III large subunit: D0Y50_01945, D0Y50_17610; acetolactate synthase I/III small subunit: D0Y50_01950.
(7) (S)-2-Aceto-2-hydroxybutanoate <=> (R)-3-Hydroxy-3-methyl-2-oxopentanoate (R05069, EC 1.1.1.86). Catalysed by ketol-acid reductoisomerase: D0Y50_00325.
(8) (R)-3-Hydroxy-3-methyl-2-oxopentanoate => (R)-2,3-Dihydroxy-3-methylpentanoate. (R)-2,3-Dihydroxy-3-methylpentanoate + NADP+ <=> (R)-3-Hydroxy-3-methyl-2-oxopentanoate + NADPH + H+ (R05068, EC 1.1.1.86). Catalysed by ketol-acid reductoisomerase: D0Y50_00325.
(9) (R)-2,3-Dihydroxy-3-methylpentanoate => (S)-3-Methyl-2-oxopentanoic acid. (R)-2,3-Dihydroxy-3-methylpentanoate <=> (S)-3-Methyl-2-oxopentanoic acid + H2O (R05070, EC 4.2.1.9). Catalysed by dihydroxy-acid dehydratase: D0Y50_00355.
(10) (S)-3-Methyl-2-oxopentanoic acid <=> L-Isoleucine. L-Isoleucine + 2-Oxoglutarate <=> (S)-3-Methyl-2-oxopentanoic acid + L-Glutamate (R02199, EC 2.6.1.42). Catalysed by branched-chain amino acid aminotransferase: D0Y50_00350.

[Lysine biosynthesis, succinyl-DAP pathway, aspartate => lysine (module M00016, complete in this genome)]
(1) L-Aspartate => 4-Phospho-L-aspartate. ATP + L-Aspartate <=> ADP + 4-Phospho-L-aspartate (R00480, EC 2.7.2.4). Catalysed by aspartate kinase: lysC (D0Y50_03060); bifunctional aspartokinase / homoserine dehydrogenase 1: D0Y50_14910.
(2) 4-Phospho-L-aspartate => L-Aspartate 4-semialdehyde. L-Aspartate 4-semialdehyde + Orthophosphate + NADP+ <=> 4-Phospho-L-aspartate + NADPH + H+ (R02291, EC 1.2.1.11). Catalysed by aspartate-semialdehyde dehydrogenase: asd (D0Y50_11890), D0Y50_12305.
(3) L-Aspartate 4-semialdehyde => (2S,4S)-4-Hydroxy-2,3,4,5-tetrahydrodipicolinate. L-Aspartate 4-semialdehyde + Pyruvate <=> (2S,4S)-4-Hydroxy-2,3,4,5-tetrahydrodipicolinate + H2O (R10147, EC 4.3.3.7). Catalysed by 4-hydroxy-tetrahydrodipicolinate synthase: D0Y50_10775.
(4) (2S,4S)-4-Hydroxy-2,3,4,5-tetrahydrodipicolinate => 2,3,4,5-Tetrahydrodipicolinate. 2,3,4,5-Tetrahydrodipicolinate + NAD+ + H2O <=> (2S,4S)-4-Hydroxy-2,3,4,5-tetrahydrodipicolinate + NADH + H+ (R04198, EC 1.17.1.8). Catalysed by 4-hydroxy-tetrahydrodipicolinate reductase: D0Y50_06685. Alternatively: 2,3,4,5-Tetrahydrodipicolinate + NADP+ + H2O <=> (2S,4S)-4-Hydroxy-2,3,4,5-tetrahydrodipicolinate + NADPH + H+ (R04199, EC 1.17.1.8). Catalysed by 4-hydroxy-tetrahydrodipicolinate reductase: D0Y50_06685.
(5) 2,3,4,5-Tetrahydrodipicolinate => N-Succinyl-2-L-amino-6-oxoheptanedioate. Succinyl-CoA + 2,3,4,5-Tetrahydrodipicolinate + H2O <=> CoA + N-Succinyl-2-L-amino-6-oxoheptanedioate (R04365, EC 2.3.1.117). Catalysed by 2,3,4,5-tetrahydropyridine-2,6-dicarboxylate N-succinyltransferase: dapD (D0Y50_04340).
(6) N-Succinyl-2-L-amino-6-oxoheptanedioate => N-Succinyl-LL-2,6-diaminoheptanedioate. N-Succinyl-LL-2,6-diaminoheptanedioate + 2-Oxoglutarate <=> N-Succinyl-2-L-amino-6-oxoheptanedioate + L-Glutamate (R04475, EC 2.6.1.17). Catalysed by acetylornithine/N-succinyldiaminopimelate aminotransferase: D0Y50_01645.
(7) N-Succinyl-LL-2,6-diaminoheptanedioate => LL-2,6-Diaminoheptanedioate. N-Succinyl-LL-2,6-diaminoheptanedioate + H2O <=> Succinate + LL-2,6-Diaminoheptanedioate (R02734, EC 3.5.1.18). Catalysed by succinyl-diaminopimelate desuccinylase: D0Y50_07115, D0Y50_13270.
(8) LL-2,6-Diaminoheptanedioate <=> meso-2,6-Diaminoheptanedioate (R02735, EC 5.1.1.7). Catalysed by diaminopimelate epimerase: D0Y50_18410.
(9) meso-2,6-Diaminoheptanedioate => L-Lysine. meso-2,6-Diaminoheptanedioate <=> L-Lysine + CO2 (R00451, EC 4.1.1.20). Catalysed by diaminopimelate decarboxylase: lysA (D0Y50_18405).

[Histidine biosynthesis, PRPP => histidine (module M00026, complete in this genome)]
(1) 5-Phospho-alpha-D-ribose 1-diphosphate => 1-(5-Phospho-D-ribosyl)-ATP. 1-(5-Phospho-D-ribosyl)-ATP + Diphosphate <=> ATP + 5-Phospho-alpha-D-ribose 1-diphosphate (R01071, EC 2.4.2.17). Catalysed by ATP phosphoribosyltransferase: D0Y50_12560.
(2) 1-(5-Phospho-D-ribosyl)-ATP => Phosphoribosyl-AMP. 1-(5-Phospho-D-ribosyl)-ATP + H2O <=> Phosphoribosyl-AMP + Diphosphate (R04035, EC 3.6.1.31). Catalysed by phosphoribosyl-AMP cyclohydrolase / phosphoribosyl-ATP pyrophosphohydrolase: D0Y50_12595.
(3) Phosphoribosyl-AMP => 5-(5-Phospho-D-ribosylaminoformimino)-1-(5-phosphoribosyl)-imidazole-4-carboxamide. Phosphoribosyl-AMP + H2O <=> 5-(5-Phospho-D-ribosylaminoformimino)-1-(5-phosphoribosyl)-imidazole-4-carboxamide (R04037, EC 3.5.4.19). Catalysed by phosphoribosyl-AMP cyclohydrolase / phosphoribosyl-ATP pyrophosphohydrolase: D0Y50_12595.
(4) 5-(5-Phospho-D-ribosylaminoformimino)-1-(5-phosphoribosyl)-imidazole-4-carboxamide <=> N-(5'-Phospho-D-1'-ribulosylformimino)-5-amino-1-(5''-phospho-D-ribosyl)-4-imidazolecarboxamide (R04640, EC 5.3.1.16). Catalysed by phosphoribosylformimino-5-aminoimidazole carboxamide ribotide isomerase: hisA (D0Y50_12585).
(5) N-(5'-Phospho-D-1'-ribulosylformimino)-5-amino-1-(5''-phospho-D-ribosyl)-4-imidazolecarboxamide => D-erythro-1-(Imidazol-4-yl)glycerol 3-phosphate. N-(5'-Phospho-D-1'-ribulosylformimino)-5-amino-1-(5''-phospho-D-ribosyl)-4-imidazolecarboxamide + L-Glutamine <=> D-erythro-1-(Imidazol-4-yl)glycerol 3-phosphate + 1-(5'-Phosphoribosyl)-5-amino-4-imidazolecarboxamide + L-Glutamate (R04558, EC 4.3.2.10). Catalysed by imidazole glycerol-phosphate synthase subunit HisF: hisF (D0Y50_12590); imidazole glycerol-phosphate synthase subunit HisH: hisH (D0Y50_12580).
(6) D-erythro-1-(Imidazol-4-yl)glycerol 3-phosphate => 3-(Imidazol-4-yl)-2-oxopropyl phosphate. D-erythro-1-(Imidazol-4-yl)glycerol 3-phosphate <=> 3-(Imidazol-4-yl)-2-oxopropyl phosphate + H2O (R03457, EC 4.2.1.19). Catalysed by imidazoleglycerol-phosphate dehydratase / histidinol-phosphatase: hisB (D0Y50_12575).
(7) 3-(Imidazol-4-yl)-2-oxopropyl phosphate => L-Histidinol phosphate. L-Histidinol phosphate + 2-Oxoglutarate <=> 3-(Imidazol-4-yl)-2-oxopropyl phosphate + L-Glutamate (R03243, EC 2.6.1.9). Catalysed by histidinol-phosphate aminotransferase: D0Y50_12570, D0Y50_15800.
(8) L-Histidinol phosphate => L-Histidinol. L-Histidinol phosphate + H2O <=> L-Histidinol + Orthophosphate (R03013, EC 3.1.3.15). Catalysed by imidazoleglycerol-phosphate dehydratase / histidinol-phosphatase: hisB.
(9) L-Histidinol => L-Histidinal. L-Histidinol + NAD+ <=> L-Histidinal + NADH + H+ (R03012, EC 1.1.1.23). Catalysed by histidinol dehydrogenase: hisD (D0Y50_12565).
(10) L-Histidinal => L-Histidine. L-Histidinal + H2O + NAD+ <=> L-Histidine + NADH + H+ (R01163, EC 1.1.1.23). Catalysed by histidinol dehydrogenase: hisD.

[Tryptophan biosynthesis, chorismate => tryptophan (module M00023, complete in this genome)]
(1) Chorismate => Anthranilate. Chorismate + Ammonia <=> Anthranilate + Pyruvate + H2O (R00985, EC 4.1.3.27). Catalysed by anthranilate synthase component I: D0Y50_06430; anthranilate synthase component II: D0Y50_06425. Alternatively: Chorismate + L-Glutamine <=> Anthranilate + Pyruvate + L-Glutamate (R00986, EC 4.1.3.27). Catalysed by anthranilate synthase component I: D0Y50_06430; anthranilate synthase component II: D0Y50_06425.
(2) Anthranilate => N-(5-Phospho-D-ribosyl)anthranilate. N-(5-Phospho-D-ribosyl)anthranilate + Diphosphate <=> Anthranilate + 5-Phospho-alpha-D-ribose 1-diphosphate (R01073, EC 2.4.2.18). Catalysed by anthranilate phosphoribosyltransferase: trpD (D0Y50_06420).
(3) N-(5-Phospho-D-ribosyl)anthranilate <=> 1-(2-Carboxyphenylamino)-1-deoxy-D-ribulose 5-phosphate (R03509, EC 5.3.1.24). Catalysed by indole-3-glycerol phosphate synthase / phosphoribosylanthranilate isomerase: trpF (D0Y50_06415).
(4) 1-(2-Carboxyphenylamino)-1-deoxy-D-ribulose 5-phosphate => Indoleglycerol phosphate. 1-(2-Carboxyphenylamino)-1-deoxy-D-ribulose 5-phosphate <=> Indoleglycerol phosphate + CO2 + H2O (R03508, EC 4.1.1.48). Catalysed by indole-3-glycerol phosphate synthase / phosphoribosylanthranilate isomerase: trpF.
(5) Indoleglycerol phosphate => L-Tryptophan. L-Serine + Indoleglycerol phosphate <=> L-Tryptophan + D-Glyceraldehyde 3-phosphate + H2O (R02722, EC 4.2.1.20). Catalysed by tryptophan synthase alpha chain: D0Y50_06405; tryptophan synthase beta chain: trpB (D0Y50_06410).

[Glycolysis, core module involving three-carbon compounds (module M00002, complete in this genome)]
(1) Glycerone phosphate <=> D-Glyceraldehyde 3-phosphate. D-Glyceraldehyde 3-phosphate <=> Glycerone phosphate (R01015, EC 5.3.1.1). Catalysed by triosephosphate isomerase (TIM): D0Y50_08680.
(2) D-Glyceraldehyde 3-phosphate <=> 3-Phospho-D-glyceroyl phosphate. D-Glyceraldehyde 3-phosphate + Orthophosphate + NAD+ <=> 3-Phospho-D-glyceroyl phosphate + NADH + H+ (R01061, EC 1.2.1.12). Catalysed by glyceraldehyde 3-phosphate dehydrogenase (phosphorylating): D0Y50_10920, gap (D0Y50_10955).
(3) 3-Phospho-D-glyceroyl phosphate <=> 3-Phospho-D-glycerate. ATP + 3-Phospho-D-glycerate <=> ADP + 3-Phospho-D-glyceroyl phosphate (R01512, EC 2.7.2.3). Catalysed by phosphoglycerate kinase: pgk (D0Y50_03480).
(4) 3-Phospho-D-glycerate <=> 2-Phospho-D-glycerate. 2-Phospho-D-glycerate <=> 3-Phospho-D-glycerate (R01518, EC 5.4.2.11). Catalysed by 2,3-bisphosphoglycerate-dependent phosphoglycerate mutase: D0Y50_01135.
(5) 2-Phospho-D-glycerate <=> Phosphoenolpyruvate. 2-Phospho-D-glycerate <=> Phosphoenolpyruvate + H2O (R00658, EC 4.2.1.11). Catalysed by enolase 1/2/3: D0Y50_03990.
(6) Phosphoenolpyruvate => Pyruvate. ATP + Pyruvate <=> ADP + Phosphoenolpyruvate (R00200, EC 2.7.1.40). Catalysed by pyruvate kinase: pyk (D0Y50_10995).

[Threonine biosynthesis, aspartate => homoserine => threonine (module M00018, complete in this genome)]
(1) L-Aspartate => 4-Phospho-L-aspartate. Reaction R00480 (lysC, D0Y50_14910), as in step 1 of module M00016.
(2) 4-Phospho-L-aspartate => L-Aspartate 4-semialdehyde. Reaction R02291 (asd, D0Y50_12305), as in step 2 of module M00016.
(3) L-Aspartate 4-semialdehyde => L-Homoserine. L-Homoserine + NAD+ <=> L-Aspartate 4-semialdehyde + NADH + H+ (R01773, EC 1.1.1.3). Catalysed by bifunctional aspartokinase / homoserine dehydrogenase 1: D0Y50_14910. Alternatively: L-Homoserine + NADP+ <=> L-Aspartate 4-semialdehyde + NADPH + H+ (R01775, EC 1.1.1.3). Catalysed by bifunctional aspartokinase / homoserine dehydrogenase 1: D0Y50_14910.
(4) L-Homoserine => O-Phospho-L-homoserine. ATP + L-Homoserine <=> ADP + O-Phospho-L-homoserine (R01771, EC 2.7.1.39). Catalysed by homoserine kinase: D0Y50_14905.
(5) O-Phospho-L-homoserine => L-Threonine. O-Phospho-L-homoserine + H2O <=> L-Threonine + Orthophosphate (R01466, EC 4.2.3.1). Catalysed by threonine synthase: D0Y50_14900.

[Pentose phosphate pathway, non-oxidative phase, fructose-6P => ribose-5P (module M00007, complete in this genome)]
(1) D-Fructose 6-phosphate + D-Glyceraldehyde 3-phosphate <=> D-Erythrose 4-phosphate + D-Xylulose 5-phosphate (R01067, EC 2.2.1.1). Catalysed by transketolase: tkt (D0Y50_03470).
(2) D-Erythrose 4-phosphate + D-Fructose 6-phosphate <=> Sedoheptulose 7-phosphate + D-Glyceraldehyde 3-phosphate. Sedoheptulose 7-phosphate + D-Glyceraldehyde 3-phosphate <=> D-Erythrose 4-phosphate + D-Fructose 6-phosphate (R08575, EC 2.2.1.2). Catalysed by transaldolase: tal (D0Y50_14880).
(3) Sedoheptulose 7-phosphate + D-Glyceraldehyde 3-phosphate <=> D-Ribose 5-phosphate + D-Xylulose 5-phosphate (R01641, EC 2.2.1.1). Catalysed by transketolase: tkt.
(4) D-Xylulose 5-phosphate <=> D-Ribulose 5-phosphate. D-Ribulose 5-phosphate <=> D-Xylulose 5-phosphate (R01529, EC 5.1.3.1). Catalysed by ribulose-phosphate 3-epimerase: D0Y50_01665.
(5) D-Ribulose 5-phosphate <=> D-Ribose 5-phosphate. D-Ribose 5-phosphate <=> D-Ribulose 5-phosphate (R01056, EC 5.3.1.6). Catalysed by ribose 5-phosphate isomerase A: rpiA (D0Y50_14535).

[Citrate cycle, first carbon oxidation, oxaloacetate => 2-oxoglutarate (module M00010, complete in this genome)]
(1) Oxaloacetate + Acetyl-CoA => Citrate. Citrate + CoA <=> Acetyl-CoA + H2O + Oxaloacetate (R00351, EC 2.3.3.1, 2.3.3.5). Catalysed by citrate synthase: D0Y50_08935; 2-methylcitrate synthase: D0Y50_15025.
(2) Citrate => Isocitrate. Citrate <=> cis-Aconitate + H2O (R01325, EC 4.2.1.3). Catalysed by aconitate hydratase 2 / 2-methylisocitrate dehydratase: acnB (D0Y50_03050); aconitate hydratase A / 2-methylisocitrate dehydratase: acnA (D0Y50_17825). Then: Isocitrate <=> cis-Aconitate + H2O (R01900, EC 4.2.1.3). Catalysed by aconitate hydratase 2 / 2-methylisocitrate dehydratase: acnB; aconitate hydratase A / 2-methylisocitrate dehydratase: acnA. Alternatively: Citrate <=> Isocitrate (R01324, EC 4.2.1.3). Catalysed by aconitate hydratase 2 / 2-methylisocitrate dehydratase: acnB; aconitate hydratase A / 2-methylisocitrate dehydratase: acnA.
(3) Isocitrate => 2-Oxoglutarate. Isocitrate + NADP+ <=> Oxalosuccinate + NADPH + H+ (R01899, EC 1.1.1.42). Catalysed by isocitrate dehydrogenase: D0Y50_11055. Then: Oxalosuccinate <=> 2-Oxoglutarate + CO2 (R00268, EC 1.1.1.42). Catalysed by isocitrate dehydrogenase: D0Y50_11055. Alternatively: Isocitrate + NADP+ <=> 2-Oxoglutarate + CO2 + NADPH + H+ (R00267, EC 1.1.1.42). Catalysed by isocitrate dehydrogenase: D0Y50_11055. Alternatively: Isocitrate + NAD+ <=> 2-Oxoglutarate + CO2 + NADH + H+ (R00709, EC 1.1.1.41). Catalysed by isocitrate dehydrogenase (NAD+): D0Y50_04260.

[Serine biosynthesis, glycerate-3P => serine (module M00020, complete in this genome)]
(1) 3-Phospho-D-glycerate <=> 3-Phosphonooxypyruvate. 3-Phospho-D-glycerate + NAD+ <=> 3-Phosphonooxypyruvate + NADH + H+ (R01513, EC 1.1.1.95). Catalysed by D-3-phosphoglycerate dehydrogenase / 2-oxoglutarate reductase: D0Y50_14540.
(2) 3-Phosphonooxypyruvate <=> O-Phospho-L-serine. O-Phospho-L-serine + 2-Oxoglutarate <=> 3-Phosphonooxypyruvate + L-Glutamate (R04173, EC 2.6.1.52). Catalysed by phosphoserine aminotransferase: D0Y50_10730.
(3) O-Phospho-L-serine => L-Serine. O-Phospho-L-serine + H2O <=> L-Serine + Orthophosphate (R00582, EC 3.1.3.3). Catalysed by phosphoserine phosphatase: serB (D0Y50_13060).

[Proline biosynthesis, glutamate => proline (module M00015, complete in this genome)]
(1) L-Glutamate => L-Glutamyl 5-phosphate. ATP + L-Glutamate <=> ADP + L-Glutamyl 5-phosphate (R00239, EC 2.7.2.11). Catalysed by glutamate 5-kinase: proB (D0Y50_00270), proB (D0Y50_08780).
(2) L-Glutamyl 5-phosphate => L-Glutamate 5-semialdehyde. L-Glutamate 5-semialdehyde + Orthophosphate + NADP+ <=> L-Glutamyl 5-phosphate + NADPH + H+ (R03313, EC 1.2.1.41). Catalysed by glutamate-5-semialdehyde dehydrogenase: D0Y50_08785.
(3) L-Glutamate 5-semialdehyde => (S)-1-Pyrroline-5-carboxylate. L-Glutamate 5-semialdehyde <=> (S)-1-Pyrroline-5-carboxylate + H2O (R03314). Non-enzymatic.
(4) (S)-1-Pyrroline-5-carboxylate => L-Proline. L-Proline + NADP+ <=> (S)-1-Pyrroline-5-carboxylate + NADPH + H+ (R01251, EC 1.5.1.2). Catalysed by pyrroline-5-carboxylate reductase: D0Y50_14855.

[Cysteine biosynthesis, serine => cysteine (module M00021, complete in this genome)]
(1) L-Serine => O-Acetyl-L-serine. L-Serine + Acetyl-CoA <=> O-Acetyl-L-serine + CoA (R00586, EC 2.3.1.30). Catalysed by serine O-acetyltransferase: D0Y50_11120, cysE (D0Y50_13625), D0Y50_18430.
(2) O-Acetyl-L-serine + Hydrogen sulfide => L-Cysteine. O-Acetyl-L-serine + Hydrogen sulfide <=> L-Cysteine + Acetate (R00897, EC 2.5.1.47). Catalysed by cysteine synthase: cysK (D0Y50_08490), D0Y50_16900.

[Methionine biosynthesis, aspartate => homoserine => methionine (module M00017, partly present)]
(1) L-Aspartate => 4-Phospho-L-aspartate. Reaction R00480 (lysC, D0Y50_14910), as in step 1 of module M00016.
(2) 4-Phospho-L-aspartate => L-Aspartate 4-semialdehyde. Reaction R02291 (asd, D0Y50_12305), as in step 2 of module M00016.
(3) L-Aspartate 4-semialdehyde => L-Homoserine. Reaction R01773 (D0Y50_14910), as in step 3 of module M00018. Alternatively: Reaction R01775 (D0Y50_14910), as in step 3 of module M00018.
(4) L-Homoserine => O-Succinyl-L-homoserine. Succinyl-CoA + L-Homoserine <=> CoA + O-Succinyl-L-homoserine (R01777, EC 2.3.1.46). Catalysed by homoserine O-acetyltransferase/O-succinyltransferase: D0Y50_06595; homoserine O-succinyltransferase/O-acetyltransferase: D0Y50_04930.
(5) O-Succinyl-L-homoserine => L-Cystathionine. Reaction R03260. No gene is listed for this step.
(6) From the product of step 3: L-Homoserine => O-Phospho-L-homoserine. Reaction R01771 (D0Y50_14905), as in step 4 of module M00018.
(7) O-Phospho-L-homoserine => L-Cystathionine. Reaction R13363. No gene is listed for this step.
(8) L-Cystathionine => L-Homocysteine. L-Cystathionine + H2O <=> L-Homocysteine + Ammonia + Pyruvate (R01286, EC 4.4.1.13). Catalysed by cysteine-S-conjugate beta-lyase: D0Y50_10610, D0Y50_15180.
(9) L-Homocysteine => L-Methionine. 5-Methyltetrahydrofolate + L-Homocysteine <=> Tetrahydrofolate + L-Methionine (R00946, EC 2.1.1.13). Catalysed by 5-methyltetrahydrofolate--homocysteine methyltransferase: D0Y50_04940. Alternatively: 5-Methyltetrahydropteroyltri-L-glutamate + L-Homocysteine <=> Tetrahydropteroyltri-L-glutamate + L-Methionine (R04405, EC 2.1.1.14). Catalysed by 5-methyltetrahydropteroyltriglutamate--homocysteine methyltransferase: D0Y50_06510.

[Shikimate pathway, phosphoenolpyruvate + erythrose-4P => chorismate (module M00022, partly present)]
(1) Phosphoenolpyruvate + D-Erythrose 4-phosphate => 2-Dehydro-3-deoxy-D-arabino-heptonate 7-phosphate. Phosphoenolpyruvate + D-Erythrose 4-phosphate + H2O <=> 2-Dehydro-3-deoxy-D-arabino-heptonate 7-phosphate + Orthophosphate (R01826, EC 2.5.1.54). Catalysed by 3-deoxy-7-phosphoheptulonate synthase: D0Y50_05780, D0Y50_06130.
(2) 2-Dehydro-3-deoxy-D-arabino-heptonate 7-phosphate => 3-Dehydroquinate. 2-Dehydro-3-deoxy-D-arabino-heptonate 7-phosphate <=> 3-Dehydroquinate + Orthophosphate (R03083, EC 4.2.3.4). Catalysed by 3-dehydroquinate synthase: D0Y50_01700.
(3) 3-Dehydroquinate => 3-Dehydroshikimate. 3-Dehydroquinate <=> 3-Dehydroshikimate + H2O (R03084, EC 4.2.1.10). Catalysed by 3-dehydroquinate dehydratase II: aroQ (D0Y50_00880).
(4) 3-Dehydroshikimate => Shikimate. Reaction R02413. No gene is listed for this step.
(5) Shikimate => Shikimate 3-phosphate. ATP + Shikimate <=> ADP + Shikimate 3-phosphate (R02412, EC 2.7.1.71). Catalysed by shikimate kinase: aroK (D0Y50_01705).
(6) Shikimate 3-phosphate => 5-O-(1-Carboxyvinyl)-3-phosphoshikimate. Phosphoenolpyruvate + Shikimate 3-phosphate <=> Orthophosphate + 5-O-(1-Carboxyvinyl)-3-phosphoshikimate (R03460, EC 2.5.1.19). Catalysed by 3-phosphoshikimate 1-carboxyvinyltransferase: aroA (D0Y50_10725).
(7) 5-O-(1-Carboxyvinyl)-3-phosphoshikimate => Chorismate. 5-O-(1-Carboxyvinyl)-3-phosphoshikimate <=> Chorismate + Orthophosphate (R01714, EC 4.2.3.5). Catalysed by chorismate synthase: D0Y50_05340.

[Ornithine biosynthesis, glutamate => ornithine (module M00028, partly present)]
(1) L-Glutamate => N-Acetyl-L-glutamate. Acetyl-CoA + L-Glutamate <=> CoA + N-Acetyl-L-glutamate (R00259, EC 2.3.1.1). Catalysed by amino-acid N-acetyltransferase: D0Y50_01770.
(2) N-Acetyl-L-glutamate => N-Acetyl-L-glutamate 5-phosphate. ATP + N-Acetyl-L-glutamate <=> ADP + N-Acetyl-L-glutamate 5-phosphate (R02649, EC 2.7.2.8). Catalysed by acetylglutamate kinase: argB (D0Y50_01790).
(3) N-Acetyl-L-glutamate 5-phosphate => N-Acetyl-L-glutamate 5-semialdehyde. N-Acetyl-L-glutamate 5-semialdehyde + Orthophosphate + NADP+ <=> N-Acetyl-L-glutamate 5-phosphate + NADPH + H+ (R03443, EC 1.2.1.38). Catalysed by N-acetyl-gamma-glutamyl-phosphate reductase: D0Y50_01795.
(4) N-Acetyl-L-glutamate 5-semialdehyde => N-Acetylornithine. N-Acetylornithine + 2-Oxoglutarate <=> N-Acetyl-L-glutamate 5-semialdehyde + L-Glutamate (R02283, EC 2.6.1.11). Catalysed by acetylornithine/N-succinyldiaminopimelate aminotransferase: D0Y50_01645.
(5) N-Acetylornithine => L-Ornithine. Reaction R00669 or R02282. No gene is listed for this step.

[Phenylalanine biosynthesis, chorismate => phenylpyruvate => phenylalanine (module M00024, partly present)]
(1) Chorismate <=> Prephenate (R01715, EC 5.4.99.5). Catalysed by chorismate mutase / prephenate dehydratase: D0Y50_05790; chorismate mutase / prephenate dehydrogenase: D0Y50_05785.
(2) Prephenate => Phenylpyruvate. Prephenate <=> Phenylpyruvate + H2O + CO2 (R01373, EC 4.2.1.51). Catalysed by chorismate mutase / prephenate dehydratase: D0Y50_05790.
(3) Phenylpyruvate => L-Phenylalanine. L-Phenylalanine + 2-Oxoglutarate <=> Phenylpyruvate + L-Glutamate (R00694, EC 2.6.1.1, 2.6.1.9). Catalysed by aspartate aminotransferase: D0Y50_08435; histidinol-phosphate aminotransferase: D0Y50_12570, D0Y50_15800.

[Tyrosine biosynthesis, chorismate => HPP => tyrosine (module M00025, partly present)]
(1) Chorismate => Prephenate. Reaction R01715 (D0Y50_05790, D0Y50_05785), as in step 1 of module M00024.
(2) Prephenate => 3-(4-Hydroxyphenyl)pyruvate. Prephenate + NAD+ <=> 3-(4-Hydroxyphenyl)pyruvate + CO2 + NADH + H+ (R01728, EC 1.3.1.12). Catalysed by chorismate mutase / prephenate dehydrogenase: D0Y50_05785.
(3) 3-(4-Hydroxyphenyl)pyruvate => L-Tyrosine. L-Tyrosine + 2-Oxoglutarate <=> 3-(4-Hydroxyphenyl)pyruvate + L-Glutamate (R00734, EC 2.6.1.1, 2.6.1.9). Catalysed by aspartate aminotransferase: D0Y50_08435; histidinol-phosphate aminotransferase: D0Y50_12570, D0Y50_15800.

[Isoleucine biosynthesis, pyruvate => 2-oxobutanoate (module M00535, partly present)]
(1) Pyruvate => (R)-2-Methylmalate. Reaction R07399. No gene is listed for this step.
(2) (R)-2-Methylmalate => 2-Methylmaleate. (R)-2-Methylmalate <=> 2-Methylmaleate + H2O (R03896, EC 4.2.1.35). Catalysed by 3-isopropylmalate/(R)-2-methylmalate dehydratase large subunit: leuC (D0Y50_03970); 3-isopropylmalate/(R)-2-methylmalate dehydratase small subunit: leuD (D0Y50_03965).
(3) 2-Methylmaleate => D-erythro-3-Methylmalate. 2-Methylmaleate + H2O <=> D-erythro-3-Methylmalate (R03898, EC 4.2.1.35). Catalysed by 3-isopropylmalate/(R)-2-methylmalate dehydratase large subunit: leuC; 3-isopropylmalate/(R)-2-methylmalate dehydratase small subunit: leuD.
(4) D-erythro-3-Methylmalate => 2-Oxobutanoate. 2-Oxobutanoate + CO2 + NADH + H+ <=> D-erythro-3-Methylmalate + NAD+ (R00994, EC 1.1.1.85). Catalysed by 3-isopropylmalate dehydrogenase: leuB (D0Y50_03975).

[Arginine biosynthesis, ornithine => arginine (module M00844, partly present)]
(1) Carbamoyl phosphate + L-Ornithine => L-Citrulline. Carbamoyl phosphate + L-Ornithine <=> Orthophosphate + L-Citrulline (R01398, EC 2.1.3.3). Catalysed by ornithine carbamoyltransferase: D0Y50_01785.
(2) L-Citrulline + L-Aspartate => N-(L-Arginino)succinate. ATP + L-Citrulline + L-Aspartate <=> AMP + Diphosphate + N-(L-Arginino)succinate (R01954, EC 6.3.4.5). Catalysed by argininosuccinate synthase: D0Y50_01780.
(3) N-(L-Arginino)succinate => L-Arginine + Fumarate. Reaction R01086. No gene is listed for this step.

[Further reactions]
  L-Threonine => 2-Oxobutanoate. L-Threonine <=> 2-Oxobutanoate + Ammonia (R00996, EC 4.3.1.19). Catalysed by threonine dehydratase: ilvA (D0Y50_00360), D0Y50_16225.
  L-Methionine => S-Adenosyl-L-methionine. Orthophosphate + Diphosphate + S-Adenosyl-L-methionine <=> ATP + L-Methionine + H2O (R00177, EC 2.5.1.6). Catalysed by S-adenosylmethionine synthetase: metK (D0Y50_03465).
  S-Adenosyl-L-homocysteine => S-Ribosyl-L-homocysteine. S-Adenosyl-L-homocysteine + H2O <=> S-Ribosyl-L-homocysteine + Adenine (R00194, EC 3.2.2.9). Catalysed by adenosylhomocysteine nucleosidase: D0Y50_01160, D0Y50_02680, D0Y50_15075.
  D-Fructose 6-phosphate <=> D-Fructose 1,6-bisphosphate. ATP + D-Fructose 6-phosphate <=> ADP + D-Fructose 1,6-bisphosphate (R00756, EC 2.7.1.11). Catalysed by 6-phosphofructokinase 1: D0Y50_09230.
  D-Fructose 1,6-bisphosphate <=> D-Glyceraldehyde 3-phosphate. D-Fructose 1,6-bisphosphate <=> Glycerone phosphate + D-Glyceraldehyde 3-phosphate (R01068, EC 4.1.2.13). Catalysed by fructose-bisphosphate aldolase, class I: D0Y50_03485.
  L-Arogenate => L-Phenylalanine. L-Arogenate <=> L-Phenylalanine + H2O + CO2 (R00691, EC 4.2.1.51). Catalysed by chorismate mutase / prephenate dehydratase: D0Y50_05790.
  D-Ribose 5-phosphate => 5-Phospho-alpha-D-ribose 1-diphosphate. ATP + D-Ribose 5-phosphate <=> AMP + 5-Phospho-alpha-D-ribose 1-diphosphate (R01049, EC 2.7.6.1). Catalysed by ribose-phosphate pyrophosphokinase: D0Y50_06905.
  3-Methyl-2-oxobutanoic acid => alpha-Isopropylmalate. alpha-Isopropylmalate + CoA <=> Acetyl-CoA + 3-Methyl-2-oxobutanoic acid + H2O (R01213, EC 2.3.3.13). Catalysed by 2-isopropylmalate synthase: D0Y50_03980.
  alpha-Isopropylmalate => (2R,3S)-3-Isopropylmalate. (2R,3S)-3-Isopropylmalate <=> alpha-Isopropylmalate (R10170, EC 4.2.1.33). Catalysed by 3-isopropylmalate/(R)-2-methylmalate dehydratase large subunit: leuC; 3-isopropylmalate/(R)-2-methylmalate dehydratase small subunit: leuD.
  (2R,3S)-3-Isopropylmalate => 4-Methyl-2-oxopentanoate. (2R,3S)-3-Isopropylmalate + NAD+ <=> 4-Methyl-2-oxopentanoate + CO2 + NADH + H+ (R10052, EC 1.1.1.85). Catalysed by 3-isopropylmalate dehydrogenase: leuB.
  L-Aspartate <=> Oxaloacetate. L-Aspartate + 2-Oxoglutarate <=> Oxaloacetate + L-Glutamate (R00355, EC 2.6.1.1). Catalysed by aspartate aminotransferase: D0Y50_08435.
  L-Aspartate => L-Asparagine. ATP + L-Aspartate + L-Glutamine + H2O <=> AMP + Diphosphate + L-Asparagine + L-Glutamate (R00578, EC 6.3.5.4). Catalysed by asparagine synthase (glutamine-hydrolysing): D0Y50_05550.
  L-Glutamate => L-Glutamine. ATP + L-Glutamate + Ammonia <=> ADP + Orthophosphate + L-Glutamine (R00253, EC 6.3.1.2). Catalysed by glutamine synthetase: D0Y50_15195.
  L-Glutamine => L-Glutamate. 2 L-Glutamate + NADP+ <=> L-Glutamine + 2-Oxoglutarate + NADPH + H+ (R00114, EC 1.4.1.13). Catalysed by glutamate synthase (NADPH) large chain: D0Y50_15055; glutamate synthase (NADPH) small chain: D0Y50_15060.
  Glycine <=> L-Serine. 5,10-Methylenetetrahydrofolate + Glycine + H2O <=> Tetrahydrofolate + L-Serine (R00945, EC 2.1.2.1). Catalysed by glycine hydroxymethyltransferase: D0Y50_13030.
  L-Serine => Pyruvate. L-Serine <=> Pyruvate + Ammonia (R00220, EC 4.3.1.17, 4.3.1.19). Catalysed by L-serine dehydratase: D0Y50_09315; threonine dehydratase: ilvA, D0Y50_16225.
  2-Oxoglutarate <=> L-Glutamate. L-Alanine + 2-Oxoglutarate <=> Pyruvate + L-Glutamate (R00258, EC 2.6.1.2). Catalysed by alanine-synthesizing transaminase: D0Y50_08300.
  (S)-1-Pyrroline-5-carboxylate => L-Proline. L-Proline + NAD+ <=> (S)-1-Pyrroline-5-carboxylate + NADH + H+ (R01248, EC 1.5.1.2). Catalysed by pyrroline-5-carboxylate reductase: D0Y50_14855.
  O-Phospho-L-serine => L-Cysteine. O-Phospho-L-serine + Hydrogen sulfide <=> L-Cysteine + Orthophosphate (R07274, EC 2.5.1.47). Catalysed by cysteine synthase: cysK, D0Y50_16900.
  L-Phenylalanine => L-Tyrosine. Tetrahydrobiopterin + L-Phenylalanine + Oxygen <=> Dihydrobiopterin + L-Tyrosine + H2O (R01795, EC 1.14.16.1). Catalysed by phenylalanine-4-hydroxylase: D0Y50_05095.
  L-Histidinol => L-Histidine. L-Histidinol + 2 NAD+ + H2O <=> L-Histidine + 2 NADH + 2 H+ (R01158, EC 1.1.1.23). Catalysed by histidinol dehydrogenase: hisD.
  L-Leucine <=> 4-Methyl-2-oxopentanoate. L-Leucine + 2-Oxoglutarate <=> 4-Methyl-2-oxopentanoate + L-Glutamate (R01090, EC 2.6.1.42). Catalysed by branched-chain amino acid aminotransferase: D0Y50_00350.

[Modules complete in this genome]
  Valine/isoleucine biosynthesis, pyruvate => valine / 2-oxobutanoate => isoleucine (M00019)
  Serine biosynthesis, glycerate-3P => serine (M00020)
  Cysteine biosynthesis, serine => cysteine (M00021)
  Tryptophan biosynthesis, chorismate => tryptophan (M00023)
  Histidine biosynthesis, PRPP => histidine (M00026)
  Citrate cycle, first carbon oxidation, oxaloacetate => 2-oxoglutarate (M00010)
  Glycolysis, core module involving three-carbon compounds (M00002)
  PRPP biosynthesis, ribose-5P => PRPP (M00005)
  Pentose phosphate pathway, non-oxidative phase, fructose-6P => ribose-5P (M00007)
  Proline biosynthesis, glutamate => proline (M00015)
  Lysine biosynthesis, succinyl-DAP pathway, aspartate => lysine (M00016)
  Threonine biosynthesis, aspartate => homoserine => threonine (M00018)
  Isoleucine biosynthesis, threonine => 2-oxobutanoate => isoleucine (M00570)
  Leucine biosynthesis, 2-oxoisovalerate => 2-oxoisocaproate (M00432)
